Pathway: Biosynthesis of amino acids - Erythrobacter neustonensis
KEGG pathway pns01230
Organism: Erythrobacter neustonensis (Prokaryotes > Bacteria > Alphaproteobacteria > Erythrobacter)
Genes are placed on KEGG's reference pathway by orthology. The organism may not use every step.
Class: Pathway map

Valine/isoleucine biosynthesis, pyruvate => valine / 2-oxobutanoate => isoleucine (module M00019, complete in this genome)
1) Pyruvate => (S)-2-Acetolactate. (S)-2-Acetolactate + CO2 <=> 2 Pyruvate (R00226, EC 2.2.1.6). Catalysed by acetolactate synthase I/II/III large subunit: A9D12_10660, A9D12_11685; acetolactate synthase I/III small subunit: A9D12_11680.
2) (S)-2-Acetolactate <=> 3-Hydroxy-3-methyl-2-oxobutanoic acid (R05071, EC 1.1.1.86). Catalysed by ketol-acid reductoisomerase: A9D12_11675.
3) 3-Hydroxy-3-methyl-2-oxobutanoic acid => (R)-2,3-Dihydroxy-3-methylbutanoate. (R)-2,3-Dihydroxy-3-methylbutanoate + NADP+ <=> 3-Hydroxy-3-methyl-2-oxobutanoic acid + NADPH + H+ (R04440, EC 1.1.1.86). Catalysed by ketol-acid reductoisomerase: A9D12_11675.
  Alternative to steps 2-3: (S)-2-Acetolactate => (R)-2,3-Dihydroxy-3-methylbutanoate. (R)-2,3-Dihydroxy-3-methylbutanoate + NADP+ <=> (S)-2-Acetolactate + NADPH + H+ (R04439, EC 1.1.1.86). Catalysed by ketol-acid reductoisomerase: A9D12_11675.
4) (R)-2,3-Dihydroxy-3-methylbutanoate => 3-Methyl-2-oxobutanoic acid. (R)-2,3-Dihydroxy-3-methylbutanoate <=> 3-Methyl-2-oxobutanoic acid + H2O (R04441, EC 4.2.1.9). Catalysed by dihydroxy-acid dehydratase: A9D12_12870.
5) 3-Methyl-2-oxobutanoic acid <=> L-Valine. L-Valine + 2-Oxoglutarate <=> 3-Methyl-2-oxobutanoic acid + L-Glutamate (R01214, EC 2.6.1.42). Catalysed by branched-chain amino acid aminotransferase: A9D12_14005.
6) New starting compound: 2-Oxobutanoate => (S)-2-Aceto-2-hydroxybutanoate. Pyruvate + 2-Oxobutanoate <=> (S)-2-Aceto-2-hydroxybutanoate + CO2 (R08648, EC 2.2.1.6). Catalysed by acetolactate synthase I/II/III large subunit: A9D12_10660, A9D12_11685; acetolactate synthase I/III small subunit: A9D12_11680.
7) (S)-2-Aceto-2-hydroxybutanoate <=> (R)-3-Hydroxy-3-methyl-2-oxopentanoate (R05069, EC 1.1.1.86). Catalysed by ketol-acid reductoisomerase: A9D12_11675.
8) (R)-3-Hydroxy-3-methyl-2-oxopentanoate => (R)-2,3-Dihydroxy-3-methylpentanoate. (R)-2,3-Dihydroxy-3-methylpentanoate + NADP+ <=> (R)-3-Hydroxy-3-methyl-2-oxopentanoate + NADPH + H+ (R05068, EC 1.1.1.86). Catalysed by ketol-acid reductoisomerase: A9D12_11675.
9) (R)-2,3-Dihydroxy-3-methylpentanoate => (S)-3-Methyl-2-oxopentanoic acid. (R)-2,3-Dihydroxy-3-methylpentanoate <=> (S)-3-Methyl-2-oxopentanoic acid + H2O (R05070, EC 4.2.1.9). Catalysed by dihydroxy-acid dehydratase: A9D12_12870.
10) (S)-3-Methyl-2-oxopentanoic acid <=> L-Isoleucine. L-Isoleucine + 2-Oxoglutarate <=> (S)-3-Methyl-2-oxopentanoic acid + L-Glutamate (R02199, EC 2.6.1.42). Catalysed by branched-chain amino acid aminotransferase: A9D12_14005.

Lysine biosynthesis, succinyl-DAP pathway, aspartate => lysine (module M00016, complete in this genome)
1) L-Aspartate => 4-Phospho-L-aspartate. ATP + L-Aspartate <=> ADP + 4-Phospho-L-aspartate (R00480, EC 2.7.2.4). Catalysed by aspartate kinase: A9D12_02995.
2) 4-Phospho-L-aspartate => L-Aspartate 4-semialdehyde. L-Aspartate 4-semialdehyde + Orthophosphate + NADP+ <=> 4-Phospho-L-aspartate + NADPH + H+ (R02291, EC 1.2.1.11). Catalysed by aspartate-semialdehyde dehydrogenase: A9D12_13275.
3) L-Aspartate 4-semialdehyde => (2S,4S)-4-Hydroxy-2,3,4,5-tetrahydrodipicolinate. L-Aspartate 4-semialdehyde + Pyruvate <=> (2S,4S)-4-Hydroxy-2,3,4,5-tetrahydrodipicolinate + H2O (R10147, EC 4.3.3.7). Catalysed by 4-hydroxy-tetrahydrodipicolinate synthase: A9D12_13580.
4) (2S,4S)-4-Hydroxy-2,3,4,5-tetrahydrodipicolinate => 2,3,4,5-Tetrahydrodipicolinate. 2,3,4,5-Tetrahydrodipicolinate + NAD+ + H2O <=> (2S,4S)-4-Hydroxy-2,3,4,5-tetrahydrodipicolinate + NADH + H+ (R04198, EC 1.17.1.8). Catalysed by 4-hydroxy-tetrahydrodipicolinate reductase: A9D12_02465. Alternatively: 2,3,4,5-Tetrahydrodipicolinate + NADP+ + H2O <=> (2S,4S)-4-Hydroxy-2,3,4,5-tetrahydrodipicolinate + NADPH + H+ (R04199, EC 1.17.1.8). Catalysed by 4-hydroxy-tetrahydrodipicolinate reductase: A9D12_02465.
5) 2,3,4,5-Tetrahydrodipicolinate => N-Succinyl-2-L-amino-6-oxoheptanedioate. Succinyl-CoA + 2,3,4,5-Tetrahydrodipicolinate + H2O <=> CoA + N-Succinyl-2-L-amino-6-oxoheptanedioate (R04365, EC 2.3.1.117). Catalysed by 2,3,4,5-tetrahydropyridine-2,6-dicarboxylate N-succinyltransferase: A9D12_07765.
6) N-Succinyl-2-L-amino-6-oxoheptanedioate => N-Succinyl-LL-2,6-diaminoheptanedioate. N-Succinyl-LL-2,6-diaminoheptanedioate + 2-Oxoglutarate <=> N-Succinyl-2-L-amino-6-oxoheptanedioate + L-Glutamate (R04475, EC 2.6.1.17). Catalysed by acetylornithine/N-succinyldiaminopimelate aminotransferase: A9D12_03750.
7) N-Succinyl-LL-2,6-diaminoheptanedioate => LL-2,6-Diaminoheptanedioate. N-Succinyl-LL-2,6-diaminoheptanedioate + H2O <=> Succinate + LL-2,6-Diaminoheptanedioate (R02734, EC 3.5.1.18). Catalysed by succinyl-diaminopimelate desuccinylase: A9D12_02485.
8) LL-2,6-Diaminoheptanedioate <=> meso-2,6-Diaminoheptanedioate (R02735, EC 5.1.1.7). Catalysed by diaminopimelate epimerase: A9D12_10640.
9) meso-2,6-Diaminoheptanedioate => L-Lysine. meso-2,6-Diaminoheptanedioate <=> L-Lysine + CO2 (R00451, EC 4.1.1.20). Catalysed by diaminopimelate decarboxylase: A9D12_09160.

Histidine biosynthesis, PRPP => histidine (module M00026, complete in this genome)
1) 5-Phospho-alpha-D-ribose 1-diphosphate => 1-(5-Phospho-D-ribosyl)-ATP. 1-(5-Phospho-D-ribosyl)-ATP + Diphosphate <=> ATP + 5-Phospho-alpha-D-ribose 1-diphosphate (R01071, EC 2.4.2.17). Catalysed by ATP phosphoribosyltransferase: A9D12_09665; ATP phosphoribosyltransferase regulatory subunit: A9D12_09125.
2) 1-(5-Phospho-D-ribosyl)-ATP => Phosphoribosyl-AMP. 1-(5-Phospho-D-ribosyl)-ATP + H2O <=> Phosphoribosyl-AMP + Diphosphate (R04035, EC 3.6.1.31). Catalysed by phosphoribosyl-ATP pyrophosphohydrolase: A9D12_07850.
3) Phosphoribosyl-AMP => 5-(5-Phospho-D-ribosylaminoformimino)-1-(5-phosphoribosyl)-imidazole-4-carboxamide. Phosphoribosyl-AMP + H2O <=> 5-(5-Phospho-D-ribosylaminoformimino)-1-(5-phosphoribosyl)-imidazole-4-carboxamide (R04037, EC 3.5.4.19). Catalysed by phosphoribosyl-AMP cyclohydrolase: A9D12_12005.
4) 5-(5-Phospho-D-ribosylaminoformimino)-1-(5-phosphoribosyl)-imidazole-4-carboxamide <=> N-(5'-Phospho-D-1'-ribulosylformimino)-5-amino-1-(5''-phospho-D-ribosyl)-4-imidazolecarboxamide (R04640, EC 5.3.1.16). Catalysed by phosphoribosylformimino-5-aminoimidazole carboxamide ribotide isomerase: A9D12_07840.
5) N-(5'-Phospho-D-1'-ribulosylformimino)-5-amino-1-(5''-phospho-D-ribosyl)-4-imidazolecarboxamide => D-erythro-1-(Imidazol-4-yl)glycerol 3-phosphate. N-(5'-Phospho-D-1'-ribulosylformimino)-5-amino-1-(5''-phospho-D-ribosyl)-4-imidazolecarboxamide + L-Glutamine <=> D-erythro-1-(Imidazol-4-yl)glycerol 3-phosphate + 1-(5'-Phosphoribosyl)-5-amino-4-imidazolecarboxamide + L-Glutamate (R04558, EC 4.3.2.10). Catalysed by imidazole glycerol-phosphate synthase subunit HisF: A9D12_07845; imidazole glycerol-phosphate synthase subunit HisH: A9D12_07835.
6) D-erythro-1-(Imidazol-4-yl)glycerol 3-phosphate => 3-(Imidazol-4-yl)-2-oxopropyl phosphate. D-erythro-1-(Imidazol-4-yl)glycerol 3-phosphate <=> 3-(Imidazol-4-yl)-2-oxopropyl phosphate + H2O (R03457, EC 4.2.1.19). Catalysed by imidazoleglycerol-phosphate dehydratase: A9D12_07830.
7) 3-(Imidazol-4-yl)-2-oxopropyl phosphate => L-Histidinol phosphate. L-Histidinol phosphate + 2-Oxoglutarate <=> 3-(Imidazol-4-yl)-2-oxopropyl phosphate + L-Glutamate (R03243, EC 2.6.1.9). Catalysed by histidinol-phosphate aminotransferase: A9D12_06260.
8) L-Histidinol phosphate => L-Histidinol. L-Histidinol phosphate + H2O <=> L-Histidinol + Orthophosphate (R03013, EC 3.1.3.15). Catalysed by histidinol-phosphatase: A9D12_03840.
9) L-Histidinol => L-Histidinal. L-Histidinol + NAD+ <=> L-Histidinal + NADH + H+ (R03012, EC 1.1.1.23). Catalysed by histidinol dehydrogenase: A9D12_09660.
10) L-Histidinal => L-Histidine. L-Histidinal + H2O + NAD+ <=> L-Histidine + NADH + H+ (R01163, EC 1.1.1.23). Catalysed by histidinol dehydrogenase: A9D12_09660.

Shikimate pathway, phosphoenolpyruvate + erythrose-4P => chorismate (module M00022, complete in this genome)
1) Phosphoenolpyruvate + D-Erythrose 4-phosphate => 2-Dehydro-3-deoxy-D-arabino-heptonate 7-phosphate. Phosphoenolpyruvate + D-Erythrose 4-phosphate + H2O <=> 2-Dehydro-3-deoxy-D-arabino-heptonate 7-phosphate + Orthophosphate (R01826, EC 2.5.1.54). Catalysed by 3-deoxy-7-phosphoheptulonate synthase: A9D12_00200.
2) 2-Dehydro-3-deoxy-D-arabino-heptonate 7-phosphate => 3-Dehydroquinate. 2-Dehydro-3-deoxy-D-arabino-heptonate 7-phosphate <=> 3-Dehydroquinate + Orthophosphate (R03083, EC 4.2.3.4). Catalysed by 3-dehydroquinate synthase: A9D12_10960.
3) 3-Dehydroquinate => 3-Dehydroshikimate. 3-Dehydroquinate <=> 3-Dehydroshikimate + H2O (R03084, EC 4.2.1.10). Catalysed by 3-dehydroquinate dehydratase II: A9D12_10330.
4) 3-Dehydroshikimate => Shikimate. Shikimate + NADP+ <=> 3-Dehydroshikimate + NADPH + H+ (R02413, EC 1.1.1.25). Catalysed by shikimate dehydrogenase: A9D12_04540.
5) Shikimate => Shikimate 3-phosphate. ATP + Shikimate <=> ADP + Shikimate 3-phosphate (R02412, EC 2.7.1.71). Catalysed by shikimate kinase: A9D12_10965.
6) Shikimate 3-phosphate => 5-O-(1-Carboxyvinyl)-3-phosphoshikimate. Phosphoenolpyruvate + Shikimate 3-phosphate <=> Orthophosphate + 5-O-(1-Carboxyvinyl)-3-phosphoshikimate (R03460, EC 2.5.1.19). Catalysed by 3-phosphoshikimate 1-carboxyvinyltransferase: A9D12_13325.
7) 5-O-(1-Carboxyvinyl)-3-phosphoshikimate => Chorismate. 5-O-(1-Carboxyvinyl)-3-phosphoshikimate <=> Chorismate + Orthophosphate (R01714, EC 4.2.3.5). Catalysed by chorismate synthase: A9D12_06805.

Tryptophan biosynthesis, chorismate => tryptophan (module M00023, complete in this genome)
1) Chorismate => Anthranilate. Chorismate + Ammonia <=> Anthranilate + Pyruvate + H2O (R00985, EC 4.1.3.27). Catalysed by anthranilate synthase component I: A9D12_12505; anthranilate synthase component II: A9D12_12515. Alternatively: Chorismate + L-Glutamine <=> Anthranilate + Pyruvate + L-Glutamate (R00986, EC 4.1.3.27). Catalysed by anthranilate synthase component I: A9D12_12505; anthranilate synthase component II: A9D12_12515.
2) Anthranilate => N-(5-Phospho-D-ribosyl)anthranilate. N-(5-Phospho-D-ribosyl)anthranilate + Diphosphate <=> Anthranilate + 5-Phospho-alpha-D-ribose 1-diphosphate (R01073, EC 2.4.2.18). Catalysed by anthranilate phosphoribosyltransferase: A9D12_12520.
3) N-(5-Phospho-D-ribosyl)anthranilate <=> 1-(2-Carboxyphenylamino)-1-deoxy-D-ribulose 5-phosphate (R03509, EC 5.3.1.24). Catalysed by phosphoribosylanthranilate isomerase: A9D12_13425.
4) 1-(2-Carboxyphenylamino)-1-deoxy-D-ribulose 5-phosphate => Indoleglycerol phosphate. 1-(2-Carboxyphenylamino)-1-deoxy-D-ribulose 5-phosphate <=> Indoleglycerol phosphate + CO2 + H2O (R03508, EC 4.1.1.48). Catalysed by indole-3-glycerol phosphate synthase: A9D12_12525.
5) Indoleglycerol phosphate => L-Tryptophan. L-Serine + Indoleglycerol phosphate <=> L-Tryptophan + D-Glyceraldehyde 3-phosphate + H2O (R02722, EC 4.2.1.20). Catalysed by tryptophan synthase alpha chain: A9D12_13440; tryptophan synthase beta chain: A9D12_13430.

Glycolysis, core module involving three-carbon compounds (module M00002, complete in this genome)
1) Glycerone phosphate <=> D-Glyceraldehyde 3-phosphate. D-Glyceraldehyde 3-phosphate <=> Glycerone phosphate (R01015, EC 5.3.1.1). Catalysed by triosephosphate isomerase (TIM): A9D12_12495.
2) D-Glyceraldehyde 3-phosphate <=> 3-Phospho-D-glyceroyl phosphate. D-Glyceraldehyde 3-phosphate + Orthophosphate + NAD+ <=> 3-Phospho-D-glyceroyl phosphate + NADH + H+ (R01061, EC 1.2.1.12). Catalysed by glyceraldehyde 3-phosphate dehydrogenase (phosphorylating): A9D12_11425.
3) 3-Phospho-D-glyceroyl phosphate <=> 3-Phospho-D-glycerate. ATP + 3-Phospho-D-glycerate <=> ADP + 3-Phospho-D-glyceroyl phosphate (R01512, EC 2.7.2.3). Catalysed by phosphoglycerate kinase: pgk (A9D12_11430).
4) 3-Phospho-D-glycerate <=> 2-Phospho-D-glycerate. 2-Phospho-D-glycerate <=> 3-Phospho-D-glycerate (R01518, EC 5.4.2.11). Catalysed by 2,3-bisphosphoglycerate-dependent phosphoglycerate mutase: gpmA (A9D12_04105).
5) 2-Phospho-D-glycerate <=> Phosphoenolpyruvate. 2-Phospho-D-glycerate <=> Phosphoenolpyruvate + H2O (R00658, EC 4.2.1.11). Catalysed by enolase 1/2/3: A9D12_11870.
6) Phosphoenolpyruvate => Pyruvate. ATP + Pyruvate <=> ADP + Phosphoenolpyruvate (R00200, EC 2.7.1.40). Catalysed by pyruvate kinase: A9D12_02945.

Threonine biosynthesis, aspartate => homoserine => threonine (module M00018, complete in this genome)
1) L-Aspartate => 4-Phospho-L-aspartate. Reaction R00480 (A9D12_02995), as in step 1 of module M00016.
2) 4-Phospho-L-aspartate => L-Aspartate 4-semialdehyde. Reaction R02291 (A9D12_13275), as in step 2 of module M00016.
3) L-Aspartate 4-semialdehyde => L-Homoserine. L-Homoserine + NAD+ <=> L-Aspartate 4-semialdehyde + NADH + H+ (R01773, EC 1.1.1.3). Catalysed by homoserine dehydrogenase: A9D12_03205. Alternatively: L-Homoserine + NADP+ <=> L-Aspartate 4-semialdehyde + NADPH + H+ (R01775, EC 1.1.1.3). Catalysed by homoserine dehydrogenase: A9D12_03205.
4) L-Homoserine => O-Phospho-L-homoserine. ATP + L-Homoserine <=> ADP + O-Phospho-L-homoserine (R01771, EC 2.7.1.39). Catalysed by homoserine kinase type II: A9D12_08650.
5) O-Phospho-L-homoserine => L-Threonine. O-Phospho-L-homoserine + H2O <=> L-Threonine + Orthophosphate (R01466, EC 4.2.3.1). Catalysed by threonine synthase: A9D12_09810.

Ornithine biosynthesis, glutamate => ornithine (module M00028, complete in this genome)
1) L-Glutamate => N-Acetyl-L-glutamate. Acetyl-CoA + L-Glutamate <=> CoA + N-Acetyl-L-glutamate (R00259, EC 2.3.1.1). Catalysed by glutamate N-acetyltransferase / amino-acid N-acetyltransferase: A9D12_11090; N-acetylglutamate synthase: A9D12_05525.
2) N-Acetyl-L-glutamate => N-Acetyl-L-glutamate 5-phosphate. ATP + N-Acetyl-L-glutamate <=> ADP + N-Acetyl-L-glutamate 5-phosphate (R02649, EC 2.7.2.8). Catalysed by acetylglutamate kinase: A9D12_05845.
3) N-Acetyl-L-glutamate 5-phosphate => N-Acetyl-L-glutamate 5-semialdehyde. N-Acetyl-L-glutamate 5-semialdehyde + Orthophosphate + NADP+ <=> N-Acetyl-L-glutamate 5-phosphate + NADPH + H+ (R03443, EC 1.2.1.38). Catalysed by N-acetyl-gamma-glutamyl-phosphate reductase: A9D12_08765.
4) N-Acetyl-L-glutamate 5-semialdehyde => N-Acetylornithine. N-Acetylornithine + 2-Oxoglutarate <=> N-Acetyl-L-glutamate 5-semialdehyde + L-Glutamate (R02283, EC 2.6.1.11). Catalysed by acetylornithine/N-succinyldiaminopimelate aminotransferase: A9D12_03750.
5) N-Acetylornithine => L-Ornithine. N-Acetylornithine + L-Glutamate <=> L-Ornithine + N-Acetyl-L-glutamate (R02282, EC 2.3.1.35). Catalysed by glutamate N-acetyltransferase / amino-acid N-acetyltransferase: A9D12_11090.

Pentose phosphate pathway, non-oxidative phase, fructose-6P => ribose-5P (module M00007, complete in this genome)
1) D-Fructose 6-phosphate + D-Glyceraldehyde 3-phosphate <=> D-Erythrose 4-phosphate + D-Xylulose 5-phosphate (R01067, EC 2.2.1.1). Catalysed by transketolase: A9D12_11420.
2) D-Erythrose 4-phosphate + D-Fructose 6-phosphate <=> Sedoheptulose 7-phosphate + D-Glyceraldehyde 3-phosphate. Sedoheptulose 7-phosphate + D-Glyceraldehyde 3-phosphate <=> D-Erythrose 4-phosphate + D-Fructose 6-phosphate (R08575, EC 2.2.1.2). Catalysed by transaldolase: A9D12_00430.
3) Sedoheptulose 7-phosphate + D-Glyceraldehyde 3-phosphate <=> D-Ribose 5-phosphate + D-Xylulose 5-phosphate (R01641, EC 2.2.1.1). Catalysed by transketolase: A9D12_11420.
4) D-Xylulose 5-phosphate <=> D-Ribulose 5-phosphate. D-Ribulose 5-phosphate <=> D-Xylulose 5-phosphate (R01529, EC 5.1.3.1). Catalysed by ribulose-phosphate 3-epimerase: A9D12_04935.
5) D-Ribulose 5-phosphate <=> D-Ribose 5-phosphate. D-Ribose 5-phosphate <=> D-Ribulose 5-phosphate (R01056, EC 5.3.1.6). Catalysed by ribose 5-phosphate isomerase B: A9D12_11800.

Serine biosynthesis, glycerate-3P => serine (module M00020, complete in this genome)
1) 3-Phospho-D-glycerate <=> 3-Phosphonooxypyruvate. 3-Phospho-D-glycerate + NAD+ <=> 3-Phosphonooxypyruvate + NADH + H+ (R01513, EC 1.1.1.95). Catalysed by D-3-phosphoglycerate dehydrogenase / 2-oxoglutarate reductase: A9D12_09120.
2) 3-Phosphonooxypyruvate <=> O-Phospho-L-serine. O-Phospho-L-serine + 2-Oxoglutarate <=> 3-Phosphonooxypyruvate + L-Glutamate (R04173, EC 2.6.1.52). Catalysed by phosphoserine aminotransferase: A9D12_09115.
3) O-Phospho-L-serine => L-Serine. O-Phospho-L-serine + H2O <=> L-Serine + Orthophosphate (R00582, EC 3.1.3.3). Catalysed by phosphoserine phosphatase: A9D12_11695.

Phenylalanine biosynthesis, chorismate => phenylpyruvate => phenylalanine (module M00024, complete in this genome)
1) Chorismate <=> Prephenate (R01715, EC 5.4.99.5). Catalysed by chorismate mutase: A9D12_10430.
2) Prephenate => Phenylpyruvate. Prephenate <=> Phenylpyruvate + H2O + CO2 (R01373, EC 4.2.1.51). Catalysed by prephenate dehydratase: A9D12_06930.
3) Phenylpyruvate => L-Phenylalanine. L-Phenylalanine + 2-Oxoglutarate <=> Phenylpyruvate + L-Glutamate (R00694, EC 2.6.1.57, 2.6.1.9). Catalysed by histidinol-phosphate aminotransferase: A9D12_06260; aromatic-amino-acid transaminase: A9D12_02320.

Tyrosine biosynthesis, chorismate => arogenate => tyrosine (module M00040, complete in this genome)
1) Chorismate => Prephenate. Reaction R01715 (A9D12_10430), as in step 1 of module M00024.
2) Prephenate => L-Arogenate. Oxaloacetate + L-Arogenate <=> L-Aspartate + Prephenate (R01731, EC 2.6.1.57). Catalysed by aromatic-amino-acid transaminase: A9D12_02320.
3) L-Arogenate => L-Tyrosine. L-Arogenate + NAD+ <=> L-Tyrosine + CO2 + NADH + H+ (R00732, EC 1.3.1.43). Catalysed by cyclohexadieny/prephenate dehydrogenase: A9D12_06255.

Citrate cycle, first carbon oxidation, oxaloacetate => 2-oxoglutarate (module M00010, complete in this genome)
1) Oxaloacetate + Acetyl-CoA => Citrate. Citrate + CoA <=> Acetyl-CoA + H2O + Oxaloacetate (R00351, EC 2.3.3.1). Catalysed by citrate synthase: A9D12_12555.
2) Citrate => Isocitrate. Citrate <=> cis-Aconitate + H2O (R01325, EC 4.2.1.3). Catalysed by aconitate hydratase A / 2-methylisocitrate dehydratase: A9D12_06835. Then: Isocitrate <=> cis-Aconitate + H2O (R01900, EC 4.2.1.3). Catalysed by aconitate hydratase A / 2-methylisocitrate dehydratase: A9D12_06835. Alternatively: Citrate <=> Isocitrate (R01324, EC 4.2.1.3). Catalysed by aconitate hydratase A / 2-methylisocitrate dehydratase: A9D12_06835.
3) Isocitrate => 2-Oxoglutarate. Isocitrate + NADP+ <=> Oxalosuccinate + NADPH + H+ (R01899, EC 1.1.1.42). Catalysed by isocitrate dehydrogenase: A9D12_13530. Then: Oxalosuccinate <=> 2-Oxoglutarate + CO2 (R00268, EC 1.1.1.42). Catalysed by isocitrate dehydrogenase: A9D12_13530. Alternatively: Isocitrate + NADP+ <=> 2-Oxoglutarate + CO2 + NADPH + H+ (R00267, EC 1.1.1.42). Catalysed by isocitrate dehydrogenase: A9D12_13530.

Proline biosynthesis, glutamate => proline (module M00015, complete in this genome)
1) L-Glutamate => L-Glutamyl 5-phosphate. ATP + L-Glutamate <=> ADP + L-Glutamyl 5-phosphate (R00239, EC 2.7.2.11). Catalysed by glutamate 5-kinase: A9D12_08980.
2) L-Glutamyl 5-phosphate => L-Glutamate 5-semialdehyde. L-Glutamate 5-semialdehyde + Orthophosphate + NADP+ <=> L-Glutamyl 5-phosphate + NADPH + H+ (R03313, EC 1.2.1.41). Catalysed by glutamate-5-semialdehyde dehydrogenase: A9D12_04300.
3) L-Glutamate 5-semialdehyde => (S)-1-Pyrroline-5-carboxylate. L-Glutamate 5-semialdehyde <=> (S)-1-Pyrroline-5-carboxylate + H2O (R03314). Non-enzymatic.
4) (S)-1-Pyrroline-5-carboxylate => L-Proline. L-Proline + NADP+ <=> (S)-1-Pyrroline-5-carboxylate + NADPH + H+ (R01251, EC 1.5.1.2). Catalysed by pyrroline-5-carboxylate reductase: A9D12_08950.

Arginine biosynthesis, ornithine => arginine (module M00844, complete in this genome)
1) Carbamoyl phosphate + L-Ornithine => L-Citrulline. Carbamoyl phosphate + L-Ornithine <=> Orthophosphate + L-Citrulline (R01398, EC 2.1.3.3). Catalysed by ornithine carbamoyltransferase: A9D12_03745.
2) L-Citrulline + L-Aspartate => N-(L-Arginino)succinate. ATP + L-Citrulline + L-Aspartate <=> AMP + Diphosphate + N-(L-Arginino)succinate (R01954, EC 6.3.4.5). Catalysed by argininosuccinate synthase: A9D12_13650.
3) N-(L-Arginino)succinate => L-Arginine + Fumarate. N-(L-Arginino)succinate <=> Fumarate + L-Arginine (R01086, EC 4.3.2.1). Catalysed by argininosuccinate lyase: A9D12_09170.

Methionine biosynthesis, aspartate => homoserine => methionine (module M00017, partly present)
1) L-Aspartate => 4-Phospho-L-aspartate. Reaction R00480 (A9D12_02995), as in step 1 of module M00016.
2) 4-Phospho-L-aspartate => L-Aspartate 4-semialdehyde. Reaction R02291 (A9D12_13275), as in step 2 of module M00016.
3) L-Aspartate 4-semialdehyde => L-Homoserine. Reaction R01773 (A9D12_03205), as in step 3 of module M00018. Alternatively: Reaction R01775 (A9D12_03205), as in step 3 of module M00018.
4) L-Homoserine => O-Succinyl-L-homoserine. Succinyl-CoA + L-Homoserine <=> CoA + O-Succinyl-L-homoserine (R01777, EC 2.3.1.46). Catalysed by homoserine O-acetyltransferase/O-succinyltransferase: A9D12_06265.
5) O-Succinyl-L-homoserine => L-Cystathionine. Reaction R03260. No gene is listed for this step.
6) From the product of step 3: L-Homoserine => O-Phospho-L-homoserine. Reaction R01771 (A9D12_08650), as in step 4 of module M00018.
7) O-Phospho-L-homoserine => L-Cystathionine. Reaction R13363. No gene is listed for this step.
8) L-Cystathionine => L-Homocysteine. L-Cystathionine + H2O <=> L-Homocysteine + Ammonia + Pyruvate (R01286, EC 4.4.1.13). Catalysed by cysteine-S-conjugate beta-lyase: A9D12_09025.
9) L-Homocysteine => L-Methionine. 5-Methyltetrahydrofolate + L-Homocysteine <=> Tetrahydrofolate + L-Methionine (R00946, EC 2.1.1.13). Catalysed by 5-methyltetrahydrofolate--homocysteine methyltransferase: A9D12_07300, A9D12_07305.

Tyrosine biosynthesis, chorismate => HPP => tyrosine (module M00025, partly present)
1) Chorismate => Prephenate. Reaction R01715 (A9D12_10430), as in step 1 of module M00024.
2) Prephenate => 3-(4-Hydroxyphenyl)pyruvate. Prephenate + NAD+ <=> 3-(4-Hydroxyphenyl)pyruvate + CO2 + NADH + H+ (R01728, EC 1.3.1.12). Catalysed by cyclohexadieny/prephenate dehydrogenase: A9D12_06255.
3) 3-(4-Hydroxyphenyl)pyruvate => L-Tyrosine. L-Tyrosine + 2-Oxoglutarate <=> 3-(4-Hydroxyphenyl)pyruvate + L-Glutamate (R00734, EC 2.6.1.57, 2.6.1.9). Catalysed by histidinol-phosphate aminotransferase: A9D12_06260; aromatic-amino-acid transaminase: A9D12_02320.

Isoleucine biosynthesis, pyruvate => 2-oxobutanoate (module M00535, partly present)
1) Pyruvate => (R)-2-Methylmalate. Reaction R07399. No gene is listed for this step.
2) (R)-2-Methylmalate => 2-Methylmaleate. (R)-2-Methylmalate <=> 2-Methylmaleate + H2O (R03896, EC 4.2.1.35). Catalysed by 3-isopropylmalate/(R)-2-methylmalate dehydratase large subunit: A9D12_01090; 3-isopropylmalate/(R)-2-methylmalate dehydratase small subunit: A9D12_01100.
3) 2-Methylmaleate => D-erythro-3-Methylmalate. 2-Methylmaleate + H2O <=> D-erythro-3-Methylmalate (R03898, EC 4.2.1.35). Catalysed by 3-isopropylmalate/(R)-2-methylmalate dehydratase large subunit: A9D12_01090; 3-isopropylmalate/(R)-2-methylmalate dehydratase small subunit: A9D12_01100.
4) D-erythro-3-Methylmalate => 2-Oxobutanoate. 2-Oxobutanoate + CO2 + NADH + H+ <=> D-erythro-3-Methylmalate + NAD+ (R00994, EC 1.1.1.85). Catalysed by 3-isopropylmalate dehydrogenase: A9D12_13970.

Further reactions
  L-Threonine => 2-Oxobutanoate. L-Threonine <=> 2-Oxobutanoate + Ammonia (R00996, EC 4.3.1.19). Catalysed by threonine dehydratase: A9D12_08710, A9D12_10750.
  L-Methionine => S-Adenosyl-L-methionine. Orthophosphate + Diphosphate + S-Adenosyl-L-methionine <=> ATP + L-Methionine + H2O (R00177, EC 2.5.1.6). Catalysed by S-adenosylmethionine synthetase: A9D12_03970.
  D-Fructose 1,6-bisphosphate <=> D-Glyceraldehyde 3-phosphate. D-Fructose 1,6-bisphosphate <=> Glycerone phosphate + D-Glyceraldehyde 3-phosphate (R01068, EC 4.1.2.13). Catalysed by fructose-bisphosphate aldolase, class I: A9D12_11445.
  L-Arogenate => L-Phenylalanine. L-Arogenate <=> L-Phenylalanine + H2O + CO2 (R00691, EC 4.2.1.51). Catalysed by prephenate dehydratase: A9D12_06930.
  L-Serine => O-Acetyl-L-serine. L-Serine + Acetyl-CoA <=> O-Acetyl-L-serine + CoA (R00586, EC 2.3.1.30). Catalysed by serine O-acetyltransferase: A9D12_00550.
  D-Ribose 5-phosphate => 5-Phospho-alpha-D-ribose 1-diphosphate. ATP + D-Ribose 5-phosphate <=> AMP + 5-Phospho-alpha-D-ribose 1-diphosphate (R01049, EC 2.7.6.1). Catalysed by ribose-phosphate pyrophosphokinase: A9D12_03850.
  3-Methyl-2-oxobutanoic acid => alpha-Isopropylmalate. alpha-Isopropylmalate + CoA <=> Acetyl-CoA + 3-Methyl-2-oxobutanoic acid + H2O (R01213, EC 2.3.3.13). Catalysed by 2-isopropylmalate synthase: A9D12_11650.
  alpha-Isopropylmalate => (2R,3S)-3-Isopropylmalate. (2R,3S)-3-Isopropylmalate <=> alpha-Isopropylmalate (R10170, EC 4.2.1.33). Catalysed by 3-isopropylmalate/(R)-2-methylmalate dehydratase large subunit: A9D12_01090; 3-isopropylmalate/(R)-2-methylmalate dehydratase small subunit: A9D12_01100.
  (2R,3S)-3-Isopropylmalate => 4-Methyl-2-oxopentanoate. (2R,3S)-3-Isopropylmalate + NAD+ <=> 4-Methyl-2-oxopentanoate + CO2 + NADH + H+ (R10052, EC 1.1.1.85). Catalysed by 3-isopropylmalate dehydrogenase: A9D12_13970.
  L-Glutamate => L-Glutamine. ATP + L-Glutamate + Ammonia <=> ADP + Orthophosphate + L-Glutamine (R00253, EC 6.3.1.2). Catalysed by glutamine synthetase: A9D12_08755.
  L-Glutamine => L-Glutamate. 2 L-Glutamate + NADP+ <=> L-Glutamine + 2-Oxoglutarate + NADPH + H+ (R00114, EC 1.4.1.13). Catalysed by glutamate synthase (NADPH) large chain: A9D12_05310; glutamate synthase (NADPH) small chain: gltD (A9D12_05305).
  L-Threonine <=> Glycine. L-Threonine <=> Glycine + Acetaldehyde (R00751, EC 4.1.2.48). Catalysed by threonine aldolase: A9D12_03470.
  Glycine <=> L-Serine. 5,10-Methylenetetrahydrofolate + Glycine + H2O <=> Tetrahydrofolate + L-Serine (R00945, EC 2.1.2.1). Catalysed by glycine hydroxymethyltransferase: glyA (A9D12_11795).
  L-Serine => Pyruvate. L-Serine <=> Pyruvate + Ammonia (R00220, EC 4.3.1.19). Catalysed by threonine dehydratase: A9D12_08710, A9D12_10750.
  (S)-1-Pyrroline-5-carboxylate => L-Proline. L-Proline + NAD+ <=> (S)-1-Pyrroline-5-carboxylate + NADH + H+ (R01248, EC 1.5.1.2). Catalysed by pyrroline-5-carboxylate reductase: A9D12_08950.
  L-Phenylalanine => L-Tyrosine. Tetrahydrobiopterin + L-Phenylalanine + Oxygen <=> Dihydrobiopterin + L-Tyrosine + H2O (R01795, EC 1.14.16.1). Catalysed by phenylalanine-4-hydroxylase: A9D12_05420.
  L-Histidinol => L-Histidine. L-Histidinol + 2 NAD+ + H2O <=> L-Histidine + 2 NADH + 2 H+ (R01158, EC 1.1.1.23). Catalysed by histidinol dehydrogenase: A9D12_09660.
  L-Leucine <=> 4-Methyl-2-oxopentanoate. L-Leucine + 2-Oxoglutarate <=> 4-Methyl-2-oxopentanoate + L-Glutamate (R01090, EC 2.6.1.42). Catalysed by branched-chain amino acid aminotransferase: A9D12_14005.

Modules complete in this genome
  Valine/isoleucine biosynthesis, pyruvate => valine / 2-oxobutanoate => isoleucine (M00019)
  Serine biosynthesis, glycerate-3P => serine (M00020)
  Cysteine biosynthesis, serine => cysteine (M00021)
  Shikimate pathway, phosphoenolpyruvate + erythrose-4P => chorismate (M00022)
  Tryptophan biosynthesis, chorismate => tryptophan (M00023)
  Phenylalanine biosynthesis, chorismate => phenylpyruvate => phenylalanine (M00024)
  Histidine biosynthesis, PRPP => histidine (M00026)
  Ornithine biosynthesis, glutamate => ornithine (M00028)
  Tyrosine biosynthesis, chorismate => arogenate => tyrosine (M00040)
  Citrate cycle, first carbon oxidation, oxaloacetate => 2-oxoglutarate (M00010)
  Glycolysis, core module involving three-carbon compounds (M00002)
  PRPP biosynthesis, ribose-5P => PRPP (M00005)
  Pentose phosphate pathway, non-oxidative phase, fructose-6P => ribose-5P (M00007)
  Proline biosynthesis, glutamate => proline (M00015)
  Lysine biosynthesis, succinyl-DAP pathway, aspartate => lysine (M00016)
  Threonine biosynthesis, aspartate => homoserine => threonine (M00018)
  Isoleucine biosynthesis, threonine => 2-oxobutanoate => isoleucine (M00570)
  Leucine biosynthesis, 2-oxoisovalerate => 2-oxoisocaproate (M00432)
  Arginine biosynthesis, ornithine => arginine (M00844)
